Riboflavin metabolism - Chlamydia trachomatis RC-F/69
KEGG pathway ctcf00740
Organism: Chlamydia trachomatis RC-F/69 (Prokaryotes > Bacteria > Chlamydiota > Chlamydia)
The steps and any description are KEGG's general ones. This genome's genes are matched to them by orthology.
Class: Metabolism > Metabolism of cofactors and vitamins

Riboflavin biosynthesis, plants and bacteria, GTP => riboflavin/FMN/FAD (module M00125, partly present):
1. GTP => 2,5-Diamino-6-(5-phospho-D-ribosylamino)pyrimidin-4(3H)-one. GTP + 4 H2O <=> Formate + 2,5-Diamino-6-(5-phospho-D-ribosylamino)pyrimidin-4(3H)-one + 2 Orthophosphate (R00425, EC 3.5.4.25). Catalysed by 3,4-dihydroxy 2-butanone 4-phosphate synthase / GTP cyclohydrolase II: CTRC69_03900.
2. 2,5-Diamino-6-(5-phospho-D-ribosylamino)pyrimidin-4(3H)-one => 5-Amino-6-(5'-phosphoribosylamino)uracil. 2,5-Diamino-6-(5-phospho-D-ribosylamino)pyrimidin-4(3H)-one + H2O <=> 5-Amino-6-(5'-phosphoribosylamino)uracil + Ammonia (R03459, EC 3.5.4.26). Catalysed by diaminohydroxyphosphoribosylaminopyrimidine deaminase / 5-amino-6-(5-phosphoribosylamino)uracil reductase: CTRC69_03895.
3. 5-Amino-6-(5'-phosphoribosylamino)uracil => 5-Amino-6-(5'-phospho-D-ribitylamino)uracil. 5-Amino-6-(5'-phospho-D-ribitylamino)uracil + NADP+ <=> 5-Amino-6-(5'-phosphoribosylamino)uracil + NADPH + H+ (R03458, EC 1.1.1.193). Catalysed by diaminohydroxyphosphoribosylaminopyrimidine deaminase / 5-amino-6-(5-phosphoribosylamino)uracil reductase: CTRC69_03895.
4. 5-Amino-6-(5'-phospho-D-ribitylamino)uracil => 5-Amino-6-(1-D-ribitylamino)uracil. Reaction R07280. No gene is listed for this step.
5. New starting compound: D-Ribulose 5-phosphate => L-3,4-Dihydroxybutan-2-one 4-phosphate. D-Ribulose 5-phosphate <=> L-3,4-Dihydroxybutan-2-one 4-phosphate + Formate (R07281, EC 4.1.99.12). Catalysed by 3,4-dihydroxy 2-butanone 4-phosphate synthase / GTP cyclohydrolase II: CTRC69_03900.
6. 5-Amino-6-(1-D-ribitylamino)uracil + L-3,4-Dihydroxybutan-2-one 4-phosphate => 6,7-Dimethyl-8-(D-ribityl)lumazine. 5-Amino-6-(1-D-ribitylamino)uracil + L-3,4-Dihydroxybutan-2-one 4-phosphate <=> 6,7-Dimethyl-8-(D-ribityl)lumazine + 2 H2O + Orthophosphate (R04457, EC 2.5.1.78). Catalysed by 6,7-dimethyl-8-ribityllumazine synthase: ribH (CTRC69_03905).
7. 6,7-Dimethyl-8-(D-ribityl)lumazine => Riboflavin. 2 6,7-Dimethyl-8-(D-ribityl)lumazine <=> Riboflavin + 5-Amino-6-(1-D-ribitylamino)uracil (R00066, EC 2.5.1.9). Catalysed by riboflavin synthase: CTRC69_02130.
8. Riboflavin => FMN. ATP + Riboflavin <=> ADP + FMN (R00549, EC 2.7.1.26). Catalysed by riboflavin kinase / FMN adenylyltransferase: CTRC69_00485.
9. FMN => FAD. ATP + FMN <=> Diphosphate + FAD (R00161, EC 2.7.7.2). Catalysed by riboflavin kinase / FMN adenylyltransferase: CTRC69_00485.

Further reactions:
  Dimethylallyl phosphate + Reduced FMN => Prenylated FMNH2. Dimethylallyl phosphate + Reduced FMN <=> Prenylated FMNH2 + Orthophosphate (R11225, EC 2.5.1.129). Catalysed by flavin prenyltransferase: CTRC69_01150.

Compounds on the reference map, across all species:
FAD; GTP; FMN; D-Ribulose 5-phosphate; Dimethylallyl diphosphate; Riboflavin; Ribitol; Reduced riboflavin; 5-Amino-6-(5'-phosphoribosylamino)uracil; 2,5-Diamino-6-(5-phospho-D-ribosylamino)pyrimidin-4(3H)-one; FADH2; Prenol; Lumichrome; Reduced FMN; Dimethylbenzimidazole; 6,7-Dimethyl-8-(D-ribityl)lumazine; 5-Amino-6-(5'-phospho-D-ribitylamino)uracil; 5-Amino-6-(1-D-ribitylamino)uracil; 7-Hydroxy-6-methyl-8-ribityllumazine; L-3,4-Dihydroxybutan-2-one 4-phosphate; 2-Amino-5-formylamino-6-(5-phospho-D-ribosylamino)pyrimidin-4(3H)-one; 2,5-Diamino-6-(5-phospho-D-ribitylamino)pyrimidin-4(3H)-one; Dimethylallyl phosphate; Prenylated FMNH2

Related pathways:
  Pentose phosphate pathway; Purine metabolism; Porphyrin metabolism; Terpenoid backbone biosynthesis
